Valine, leucine and isoleucine degradation in Shewanella oneidensis MR-1
Subsystem of Luo2022 - iLJ1162-genome-scale metabolic network Shewanella oneidensis MR-1 (matthew169169/aivc), a genome-scale metabolic model of Shewanella oneidensis MR-1. It holds 25 reactions and 21 genes.
The model file names no subsystems; reactions are grouped by the subsystem or pathway that their identifiers have in BiGG, VMH, KEGG or MetaCyc, so a group may be only a fragment of its pathway.

1. (2S,3S)-3-hydroxy-2-methylbutanoyl-CoA:NAD+ oxidoreductase, EC 1.1.1.35
   NAD + 2-methyl-3-hydroxy-butyryl-CoA <=> NADH + H+ + 2-Methylacetoacetyl-CoA  (cytosol)
   Genes: (SO_0021 or SO_3088) and SO_1680

2. acetyl CoA propanoyl CoA 2 C acetyltransferase, EC 2.3.1.9
   Acetyl-CoA + Propionyl-CoA <=> CoA + 2-Methylacetoacetyl-CoA  (cytosol)
   Genes: SO_3089 and (SO_0020 or SO_1677)

3. 2 methylpropanoyl CoA enzyme N6 dihydrolipoyllysine S 2 methylpropanoyltransferase, EC 2.3.1.168
   Dihydrolipoamide + Isobutyryl-CoA <=> CoA + S-(2-Methylpropionyl)-dihydrolipoamide  (cytosol)
   Genes: SO_2341

4. rxn07431, EC 1.2.4.4
   Lipoamide + 2-Methyl-1-hydroxypropyl-TPP <=> TPP + S-(2-Methylpropionyl)-dihydrolipoamide  (cytosol)
   Genes: SO_2339 and SO_2340

5. rxn07434, EC 1.2.4.4
   TPP + H+ + 3MOP => CO2 + 2-Methyl-1-hydroxybutyl-TPP  (cytosol)
   Genes: SO_2339 and SO_2340

6. rxn07435, EC 1.2.4.4
   Lipoamide + 2-Methyl-1-hydroxybutyl-TPP <=> TPP + S-(2-Methylbutanoyl)-dihydrolipoamide-E  (cytosol)
   Genes: SO_2339 and SO_2340

7. rxn07433, EC 1.2.4.4
   Lipoamide + 3-Methyl-1-hydroxybutyl-TPP <=> TPP + H+ + S-(3-Methylbutanoyl)-dihydrolipoamide-E  (cytosol)
   Genes: SO_2339 and SO_2340

8. rxn07430, EC 1.2.4.4
   TPP + H+ + 3-Methyl-2-oxobutanoate => CO2 + 2-Methyl-1-hydroxypropyl-TPP  (cytosol)
   Genes: SO_2340 and SO_2339

9. rxn07432, EC 1.2.4.4
   TPP + H+ + 4MOP => CO2 + 3-Methyl-1-hydroxybutyl-TPP  (cytosol)
   Genes: SO_2340 and SO_2339

10. 3 methylbutanoyl CoA enzyme N6 dihydrolipoyllysine S 3 methylbutanoyltransferase, EC 2.3.1.168
   Dihydrolipoamide + Isovaleryl-CoA <=> CoA + H+ + S-(3-Methylbutanoyl)-dihydrolipoamide-E  (cytosol)
   Genes: SO_2341

11. S 2 methylbutanoyl CoA enzyme N6 dihydrolipoyllysine S 2 methylbutanoyltransferase, EC 2.3.1.168
   Dihydrolipoamide + 2-Methylbutyryl-CoA <=> CoA + S-(2-Methylbutanoyl)-dihydrolipoamide-E  (cytosol)
   Genes: SO_2341

12. S 3 Hydroxy 3 methylglutaryl CoA hydro lyase trans 3 methylglutaconyl CoA forming, EC 4.2.1.18
   HMG-CoA <=> H2O + 3-Methylglutaconyl-CoA  (cytosol)
   Genes: SO_1895

13. (S)-3-Hydroxyisobutyryl-CoA hydro-lyase, EC 4.2.1.17
   H2O + Methacrylyl-CoA <=> (S)-3-Hydroxyisobutyryl-CoA  (cytosol)
   Genes: SO_1680 or SO_0021 or SO_0572 or SO_3908 or SO_3088

14. (S)-3-Hydroxyisobutyryl-CoA hydrolase, EC 3.1.2.4
   H2O + (S)-3-Hydroxyisobutyryl-CoA => CoA + H+ + 3-Hydroxyisobutyrate  (cytosol)
   Genes: SO_1681

15. L-leucine:NAD+ oxidoreductase(deaminating), EC 1.4.1.9
   H2O + NAD + L-Leucine => NADH + NH3 + H+ + 4MOP  (cytosol)
   Genes: SO_2638

16. L-Leucine:2-oxoglutarate aminotransferase, EC 2.6.1.67
   2-Oxoglutarate + L-Leucine <=> L-Glutamate + 4MOP  (cytosol)
   Genes: SO_0340

17. L-Isoleucine:2-oxoglutarate aminotransferase, EC 2.6.1.42
   L-Glutamate + 3MOP => 2-Oxoglutarate + L-Isoleucine  (cytosol)
   Genes: SO_0340

18. L-Valine:2-oxoglutarate aminotransferase, EC 2.6.1.6
   L-Glutamate + 3-Methyl-2-oxobutanoate => 2-Oxoglutarate + L-Valine  (cytosol)
   Genes: SO_0340

19. L-Valine:NAD+ oxidoreductase(deaminating), EC 1.4.1.9
   H2O + NAD + L-Valine => NADH + NH3 + H+ + 3-Methyl-2-oxobutanoate  (cytosol)
   Genes: SO_2638

20. (2S,3S)-3-Hydroxy-2-methylbutanoyl-CoA hydro-liase, EC 4.2.1.17
   2-methyl-3-hydroxy-butyryl-CoA <=> H2O + Tiglyl-CoA  (cytosol)
   Genes: SO_3088 or SO_3908 or SO_0572 or SO_0021 or SO_1680

21. Branched chain acyl CoA dehydrogenase, EC 1.3.99.3
   FADH2 + Tiglyl-CoA => FAD + 2-Methylbutyryl-CoA  (cytosol)
   Genes: SO_1679

22. 3-Methylbutanoyl-CoA:(acceptor) 2,3-oxidoreductase, EC 1.3.99.10
   FADH2 + Dimethylacryloyl-CoA => FAD + Isovaleryl-CoA  (cytosol)
   Genes: SO_1897 Closed in the default model.

23. L-Alanine:3-oxopropanoate aminotransferase, EC 2.6.1.18
   L-Alanine + 3-Oxo-2-methylpropanoate <=> Pyruvate + L-3-Amino-isobutyrate  (cytosol)
   Genes: SO_3497

24. 3-Methylcrotonoyl-CoA:carbon-dioxide ligase (ADP-forming), EC 6.4.1.4
   ATP + H2CO3 + Dimethylacryloyl-CoA => ADP + Phosphate + H+ + 3-Methylglutaconyl-CoA  (cytosol)
   Genes: SO_1894 and SO_1896

25. (2S)-alpha-Leucine 2,3-aminomutase, EC 5.4.3.7
   L-Leucine <=> L-beta-Leucine  (cytosol)
   Genes: 211586.77.peg.4449

Genes: SO_2339, SO_2340, SO_1681, SO_1679, SO_0021, SO_3088, SO_1680, SO_2341, SO_1895, SO_0340, SO_2638, SO_0572, SO_3908, SO_1897, SO_3497, SO_1894, SO_1896, 211586.77.peg.4449, SO_3089, SO_0020, SO_1677